One subsystem of 28137.14 (emmamglass/PATHGENN), a genome-scale metabolic model of Prevotella veroralis: 41 reactions and 11 genes.
The model file names no subsystems; reactions are grouped by the subsystem or pathway that their identifiers have in BiGG, VMH, KEGG or MetaCyc, so a group may be only a fragment of its pathway.
The model names genes by KEGG entries, such as pje:CRM71_03810. These are probably homologs, not this organism's own genes.

reaction | equation | compartment | EC | gene rule | PMID
Fatty-Acid Synthase | (R)-3-Hydroxyoctanoyl-[acyl-carrier protein] <=> (2E)-Octenoyl-[acp] + H2O | cytosol | 2.3.1.85, 2.3.1.86, 4.2.1.58 | pje:CRM71_03810 | -
Enoyl-[Acyl-Carrier-Protein] Reductase (Nadph) (N-C8:0) | NADPH + H+ + (2E)-Octenoyl-[acp] <=> NADP + Octanoyl-ACP | cytosol | 1.3.1.10, 1.3.1.39, 2.3.1.85 | pfus:ADJ77_07175 | -
Fatty-Acyl-Acp Hydrolase (N-C8:0) | Octanoyl-ACP + H2O <=> octanoate + H+ + ACP | cytosol | 3.1.2.-, 3.1.2.14 | pfus:ADJ77_03640 | -
Fatty-Acyl-Acp Hydrolase (N-C10:0) | Decanoyl-ACP + H2O <=> Decanoate + H+ + ACP | cytosol | 3.1.2.-, 3.1.2.14 | pfus:ADJ77_03640 | -
3.1.2.21-RXN | Dodecanoyl-ACP + H2O <=> ddca + H+ + ACP | cytosol | 3.1.2.14, 3.1.2.21 | pfus:ADJ77_03640 | -
3-oxo-hexanoyl-[acyl-carrier protein] synthase | Butyryl-ACP + Malonyl-acyl-carrierprotein- <=> 3-Oxohexanoyl-[acp] + CO2 + ACP | cytosol | 2.3.1.179, 2.3.1.180, 2.3.1.41 | pfus:ADJ77_06470 | -
3-Hydroxyhexanoyl-[Acyl-Carrier Protein] Reductase | NADP + D-3-Hydroxyhexanoyl-[acp] <=> NADPH + 3-Oxohexanoyl-[acp] | cytosol | 1.1.1.100, 2.3.1.85, 2.3.1.86 | pgb:H744_1c1641 or pfus:ADJ77_09470 or dwd:DSCW_59060 | -
3-oxoacyl-[acyl-carrier-protein] synthase | Myristoyl-ACP + Malonyl-acyl-carrierprotein- <=> 3-oxohexadecanoyl-acp + CO2 + ACP | cytosol | 2.3.1.179, 2.3.1.180, 2.3.1.41 | pfus:ADJ77_06470 | -
(3R)-3-Hydroxypalmitoyl-[acyl-carrier-protein]:NADP+ oxidoreductase | NADP + 2 H+ + R-3-hydroxypalmitoyl-acyl-carrierprotein- <=> NADPH + 3-oxohexadecanoyl-acp | cytosol | 1.1.1.100, 2.3.1.85, 2.3.1.86 | pgb:H744_1c1641 or pfus:ADJ77_09470 or dwd:DSCW_59060 | -
3-oxo-decanoyl-[acyl-carrier protein] synthase | Octanoyl-ACP + Malonyl-acyl-carrierprotein- <=> 3-oxodecanoyl-acp + CO2 + ACP | cytosol | 2.3.1.179, 2.3.1.180, 2.3.1.41 | pfus:ADJ77_06470 | -
(3R)-3-Hydroxydecanoyl-[acyl-carrier-protein]:NADP+ oxidoreductase | NADP + (R)-3-Hydroxydecanoyl-[acyl-carrier protein] <=> NADPH + H+ + 3-oxodecanoyl-acp | cytosol | 1.1.1.100, 2.3.1.85, 2.3.1.86 | pgb:H744_1c1641 or pfus:ADJ77_09470 or dwd:DSCW_59060 | -
Beta-Ketoacyl-Acp Synthetase | Dodecanoyl-ACP + Malonyl-acyl-carrierprotein- <=> 3-oxotetradecanoyl-acp + CO2 + ACP | cytosol | 2.3.1.179, 2.3.1.180, 2.3.1.41 | pfus:ADJ77_06470 | -
3-Oxo-Meristoyl-[Acyl-Carrier Protein] Reductase | NADP + HMA <=> NADPH + 3-oxotetradecanoyl-acp | cytosol | 1.1.1.100, 2.3.1.85, 2.3.1.86 | pgb:H744_1c1641 or pfus:ADJ77_09470 or dwd:DSCW_59060 | -
3-oxo-octanoyl-[acyl-carrier protein] synthase | Hexanoyl-ACP + H+ + Malonyl-acyl-carrierprotein- <=> 3-oxooctanoyl-acp + CO2 + ACP | cytosol | 2.3.1.179, 2.3.1.180, 2.3.1.41 | pfus:ADJ77_06470 | -
(3R)-3-Hydroxyoctanoyl-[acyl-carrier-protein]:NADP+ oxidoreductase | NADP + (R)-3-Hydroxyoctanoyl-[acyl-carrier protein] <=> NADPH + H+ + 3-oxooctanoyl-acp | cytosol | 1.1.1.100, 2.3.1.85, 2.3.1.86 | pgb:H744_1c1641 or pfus:ADJ77_09470 or dwd:DSCW_59060 | -
Acetoacetyl-[Acyl-Carrier Protein] Synthase | Acetyl-ACP + Malonyl-acyl-carrierprotein- <=> Acetoacetyl-ACP + CO2 + ACP | cytosol | 2.3.1.179, 2.3.1.180, 2.3.1.41 | pfus:ADJ77_06470 | -
(3R)-3-Hydroxybutanoyl-[acyl-carrier protein]:NADP+ oxidoreductase | NADP + (R)-3-Hydroxybutanoyl-[acyl-carrier protein] <=> NADPH + Acetoacetyl-ACP | cytosol | 1.1.1.100, 2.3.1.85, 2.3.1.86 | pgb:H744_1c1641 or pfus:ADJ77_09470 or dwd:DSCW_59060 | -
3-oxo-dodecanoyl-[acyl-carrier protein] synthase | Decanoyl-ACP + Malonyl-acyl-carrierprotein- <=> 3-oxododecanoyl-acp + CO2 + ACP | cytosol | 2.3.1.179, 2.3.1.180, 2.3.1.41 | pfus:ADJ77_06470 | -
3-Oxo-Dodecanoyl-[Acyl-Carrier Protein] Reductase | NADP + D-3-Hydroxydodecanoyl-[acp] <=> NADPH + 3-oxododecanoyl-acp | cytosol | 1.1.1.100, 2.3.1.85, 2.3.1.86 | pgb:H744_1c1641 or pfus:ADJ77_09470 or dwd:DSCW_59060 | -
3-Oxoacyl-[Acyl-Carrier-Protein] Synthase Homolog | hexadecanoyl-acp + H+ + Malonyl-acyl-carrierprotein- <=> 3-Oxostearoyl-[acp] + CO2 + ACP | cytosol | 2.3.1.-, 2.3.1.179, 2.3.1.41 | pfus:ADJ77_06470 | -
FabD | Malonyl-CoA + H+ + ACP <=> CoA + Malonyl-acyl-carrierprotein- | cytosol | 2.3.1.39, 2.3.1.85, 2.3.1.86 | pfus:ADJ77_09765 | -
Trans Oct-2-Enoyl-[Acp] Reductase | NAD + Octanoyl-ACP <=> NADH + H+ + (2E)-Octenoyl-[acp] | cytosol | 1.3.1.9, 2.3.1.86 | pfus:ADJ77_07175 | -
Fatty-Acid Synthase | D-3-Hydroxyhexanoyl-[acp] <=> (2E)-Hexenoyl-[acp] + H2O | cytosol | 2.3.1.85, 2.3.1.86, 4.2.1.58 | pje:CRM71_03810 | -
Enoyl-[Acyl-Carrier-Protein] Reductase (Nadph) (N-C6:0) | NADPH + H+ + (2E)-Hexenoyl-[acp] <=> NADP + Hexanoyl-ACP | cytosol | 1.3.1.10, 1.3.1.39, 2.3.1.85 | pfus:ADJ77_07175 | -
Trans Hex-2-Enoyl-[Acp]-Reductase | NAD + Hexanoyl-ACP <=> NADH + H+ + (2E)-Hexenoyl-[acp] | cytosol | 1.3.1.9, 2.3.1.86 | pfus:ADJ77_07175 | -
Fatty-Acid Synthase | (R)-3-Hydroxydecanoyl-[acyl-carrier protein] <=> (2E)-Decenoyl-[acp] + H2O + H+ | cytosol | 2.3.1.85, 2.3.1.86, 4.2.1.58 | pje:CRM71_03810 | -
2enoyl-acp reductase (c10:0) | NAD + Decanoyl-ACP <=> NADH + 2 H+ + (2E)-Decenoyl-[acp] | cytosol | 1.3.1.9, 2.3.1.86 | pfus:ADJ77_07175 | -
Enoyl-[Acyl-Carrier-Protein] Reductase (Nadph) (N-C10:0) | NADPH + 2 H+ + (2E)-Decenoyl-[acp] <=> NADP + Decanoyl-ACP | cytosol | 1.3.1.10, 2.3.1.85 | pfus:ADJ77_07175 | -
Crotonoyl-[Acyl-Carrier-Protein] Hydratase | (R)-3-Hydroxybutanoyl-[acyl-carrier protein] <=> But-2-enoyl-[acyl-carrier protein] + H2O | cytosol | 4.2.1.58 | pje:CRM71_03810 | -
2enoyl-acp reductase (c4:0) | NAD + Butyryl-ACP <=> NADH + 2 H+ + But-2-enoyl-[acyl-carrier protein] | cytosol | 1.3.1.9, 2.3.1.86 | pfus:ADJ77_07175 | -
Enoyl-[Acyl-Carrier-Protein] Reductase (Nadph) (N-C4:0) | NADPH + 2 H+ + But-2-enoyl-[acyl-carrier protein] <=> NADP + Butyryl-ACP | cytosol | 1.3.1.10 | pfus:ADJ77_07175 | -
Fatty-Acid Synthase | D-3-Hydroxydodecanoyl-[acp] <=> (2E)-Dodecenoyl-[acp] + H2O | cytosol | 2.3.1.85, 2.3.1.86, 4.2.1.58 | pje:CRM71_03810 | -
Trans Dodec-2-Enoyl-[Acp] Reductase | NAD + Dodecanoyl-ACP <=> NADH + 2 H+ + (2E)-Dodecenoyl-[acp] | cytosol | 1.3.1.9, 2.3.1.86 | pfus:ADJ77_07175 | -
Enoyl-[Acyl-Carrier-Protein] Reductase (Nadph) (N-C12:0) | NADPH + 2 H+ + (2E)-Dodecenoyl-[acp] <=> NADP + Dodecanoyl-ACP | cytosol | 1.3.1.10, 1.3.1.39, 2.3.1.85 | pfus:ADJ77_07175 | -
Fatty-Acid Synthase | HMA <=> (2E)-Tetradecenoyl-[acp] + H2O | cytosol | 2.3.1.85, 2.3.1.86, 4.2.1.59 | pje:CRM71_03810 | -
C-acyltransferase(decarboxylating, oxoacyl- and enoyl-reducing) | NAD + Myristoyl-ACP <=> NADH + 2 H+ + (2E)-Tetradecenoyl-[acp] | cytosol | 1.3.1.9, 2.3.1.86 | pfus:ADJ77_07175 | -
C-acyltransferase(decarboxylating, oxoacyl- and enoyl-reducing and | NADP + Myristoyl-ACP <=> NADPH + 2 H+ + (2E)-Tetradecenoyl-[acp] | cytosol | 1.3.1.10, 2.3.1.85 | pfus:ADJ77_07175 | -
Fatty-Acid Synthase | R-3-hydroxypalmitoyl-acyl-carrierprotein- + 2 H+ <=> (2E)-Hexadecenoyl-[acp] + H2O | cytosol | 2.3.1.85, 2.3.1.86, 4.2.1.61 | pje:CRM71_03810 | -
Hexadecanoyl-[Acyl-Carrier Protein:Malonyl-Coa | NADPH + H+ + (2E)-Hexadecenoyl-[acp] <=> NADP + hexadecanoyl-acp | cytosol | 1.3.1.10, 2.3.1.85 | pfus:ADJ77_07175 | -
2enoyl-acp reductase (c16:0) | NAD + hexadecanoyl-acp <=> NADH + H+ + (2E)-Hexadecenoyl-[acp] | cytosol | 1.3.1.9, 2.3.1.86 | pfus:ADJ77_07175 | -
Acyl-Coenzyme A Ligase | Palmitate + ATP + CoA => Palmitoyl-CoA + PPi + AMP + H+ | cytosol | 6.2.1.3 | bgm:CAL15_20670 or pmz:HMPREF0659_A6701 or pdn:HMPREF9137_0351 | -

Genes: pfus:ADJ77_03640, pje:CRM71_03810, pfus:ADJ77_06470, bgm:CAL15_20670, pmz:HMPREF0659_A6701, pdn:HMPREF9137_0351, pgb:H744_1c1641, pfus:ADJ77_09470, dwd:DSCW_59060, pfus:ADJ77_07175, pfus:ADJ77_09765

Subsystem: Fatty acid biosynthesis